One subsystem of Path2Models BMID000000142082, a genome-scale metabolic model of Nocardia brasiliensis ATCC 700358: 1 reaction and 1 gene.
The model assigns no subsystems; reactions are grouped by the KEGG pathway of their KEGG reaction, so a group may be only a fragment of its pathway. Arrows are two-way because the pipeline did not curate directions.

1. dTDPglucose 4,6-hydro-lyase, EC 4.2.1.46
   H2O + dTDP-4-dehydro-6-deoxy-alpha-D-glucose <-> dTDP-alpha-D-glucose  (intracellular)
   Genes: O3I_000875

Subsystem: Biosynthesis of vancomycin group antibiotics